Atrazine degradation in Lactiplantibacillus plantarum
Subsystem of Lactobacillus plantarum strain 299v (Tjmoutinho/Lactobacillus), a genome-scale metabolic model of Lactiplantibacillus plantarum. It holds 4 reactions and 3 genes.
The model file names no subsystems; reactions are grouped by the subsystem or pathway that their identifiers have in BiGG, VMH, KEGG or MetaCyc, so a group may be only a fragment of its pathway.

1. rxn04779, EC 3.5.4.-
   H2O + H+ + Cyromazine <=> NH3 + N-Cyclopropylammeline  (cytosol)
   Genes: 1590_._349_._peg_._374

2. rxn04780, EC 3.5.4.-
   H2O + H+ + N-Cyclopropylammeline <=> NH3 + N-Cyclopropylammelide  (cytosol)
   Genes: 1590_._349_._peg_._374

3. rxn04781, EC 3.5.4.-
   H2O + H+ + N-Cyclopropylammelide <=> Cyanuric acid + Cyclopropylamine  (cytosol)
   Genes: 1590_._349_._peg_._374

4. biuret amidohydrolase, EC 3.5.1.84
   H2O + Biuret <=> NH3 + Allophanate  (cytosol)
   Genes: 1590_._349_._peg_._1796 or 1590_._349_._peg_._354